Lactobacillus plantarum JDM1 (Tjmoutinho/Lactobacillus): Phosphonate and phosphinate metabolism
Organism: Lactiplantibacillus plantarum JDM1
3 reactions and 3 genes.
The model file names no subsystems; reactions are grouped by the subsystem or pathway that their identifiers have in BiGG, VMH, KEGG or MetaCyc, so a group may be only a fragment of its pathway.

- CTP + Ciliatine <=> PPi + H+ + CMPciliatine in the cytosol. CTP:ethanolamine-phosphate cytidylyltransferase (EC 2.7.7.14), encoded by 644042_._3_._peg_._1286.
- Pyruvate + Ciliatine <=> L-Alanine + Phosphonoacetaldehyde in the cytosol. (2-Aminoethyl)phosphonate:pyruvate aminotransferase (EC 2.6.1.37), encoded by 644042_._3_._peg_._582.
- H2O + Phosphonoacetaldehyde => Phosphate + H+ + Acetaldehyde in the cytosol. 2-Phosphonoacetaldehyde phosphonohydrolase (EC 3.11.1.1), encoded by 644042_._3_._peg_._583.